One subsystem of 983706.0 (lanl/friendlyNets), a genome-scale metabolic model of Bifidobacterium reuteri: 3 reactions and 3 genes.
The model file names no subsystems; reactions are grouped by the subsystem or pathway that their identifiers have in BiGG, VMH, KEGG or MetaCyc, so a group may be only a fragment of its pathway.

1. Sedoheptulose 1,7-bisphosphate D-glyceraldehyde-3-phosphate-lyase, EC 4.1.2.-, 4.1.2.13
   Sedoheptulose 1,7-bisphosphate ⇌ D-Erythrose4-phosphate + Glycerone-phosphate  (cytosol)
   Genes: WP_044089490.1

2. D-Fructose 6-phosphate:D-glyceraldehyde-3-phosphate glycolaldehyde transferase, EC 2.2.1.1
   D-fructose-6-phosphate + Glyceraldehyde3-phosphate ⇌ D-Xylulose5-phosphate + D-Erythrose4-phosphate  (cytosol)
   Genes: WP_044088220.1

3. D-fructose-6-phosphate D-erythrose-4-phosphate-lyase (adding phosphate; acetyl-phosphate-forming), EC 4.1.2.22
   Phosphate + D-fructose-6-phosphate → H2O + Acetylphosphate + D-Erythrose4-phosphate  (cytosol)
   Genes: WP_150335194.1

Genes: WP_044089490.1, WP_150335194.1, WP_044088220.1

Subsystem: Carbon fixation in photosynthetic organisms